Pathway: Metabolic pathways - Salinibacter ruber M8 (part 1 of 6)
KEGG pathway srm01100
Organism: Salinibacter ruber M8 (Prokaryotes > Bacteria > Rhodothermota > Salinibacter)
Projected from a reference pathway through KEGG orthologs, so not all of it need apply to this organism.
Class: Pathway map

[beta-Oxidation (module M00087, complete in this genome)]
1) Palmitoyl-CoA <=> trans-Hexadec-2-enoyl-CoA. Palmitoyl-CoA + FAD <=> trans-Hexadec-2-enoyl-CoA + FADH2 (R01279, EC 1.3.3.6, 1.3.99.-). Catalysed by acyl-CoA oxidase: caiA (SRM_01907); acyl-CoA dehydrogenase: fadE (SRM_01401).
2) trans-Hexadec-2-enoyl-CoA <=> (S)-3-Hydroxyhexadecanoyl-CoA. (S)-3-Hydroxyhexadecanoyl-CoA <=> trans-Hexadec-2-enoyl-CoA + H2O (R04738, EC 4.2.1.17). Catalysed by 3-hydroxyacyl-CoA dehydrogenase / enoyl-CoA hydratase / 3-hydroxybutyryl-CoA epimerase: fadJ (SRM_01651).
3) (S)-3-Hydroxyhexadecanoyl-CoA <=> 3-Oxopalmitoyl-CoA. (S)-3-Hydroxyhexadecanoyl-CoA + NAD+ <=> 3-Oxopalmitoyl-CoA + NADH + H+ (R04737, EC 1.1.1.35). Catalysed by 3-hydroxyacyl-CoA dehydrogenase / enoyl-CoA hydratase / 3-hydroxybutyryl-CoA epimerase: fadJ; 3-hydroxyacyl-CoA dehydrogenase: SRM_01398.
4) 3-Oxopalmitoyl-CoA <=> Tetradecanoyl-CoA + Acetyl-CoA. Tetradecanoyl-CoA + Acetyl-CoA <=> CoA + 3-Oxopalmitoyl-CoA (R03991, EC 2.3.1.16). Catalysed by acetyl-CoA acyltransferase: thlA (SRM_01399), fadA (SRM_01652).
5) Tetradecanoyl-CoA <=> trans-Tetradec-2-enoyl-CoA. Tetradecanoyl-CoA + FAD <=> trans-Tetradec-2-enoyl-CoA + FADH2 (R03990, EC 1.3.3.6, 1.3.99.-). Catalysed by acyl-CoA oxidase: caiA; acyl-CoA dehydrogenase: fadE.
6) trans-Tetradec-2-enoyl-CoA <=> (S)-3-Hydroxytetradecanoyl-CoA. (S)-3-Hydroxytetradecanoyl-CoA <=> trans-Tetradec-2-enoyl-CoA + H2O (R04740, EC 4.2.1.17). Catalysed by 3-hydroxyacyl-CoA dehydrogenase / enoyl-CoA hydratase / 3-hydroxybutyryl-CoA epimerase: fadJ.
7) (S)-3-Hydroxytetradecanoyl-CoA <=> 3-Oxotetradecanoyl-CoA. (S)-3-Hydroxytetradecanoyl-CoA + NAD+ <=> 3-Oxotetradecanoyl-CoA + NADH (R04739, EC 1.1.1.35). Catalysed by 3-hydroxyacyl-CoA dehydrogenase / enoyl-CoA hydratase / 3-hydroxybutyryl-CoA epimerase: fadJ; 3-hydroxyacyl-CoA dehydrogenase: SRM_01398.
8) 3-Oxotetradecanoyl-CoA <=> Lauroyl-CoA + Acetyl-CoA. Lauroyl-CoA + Acetyl-CoA <=> CoA + 3-Oxotetradecanoyl-CoA (R03858, EC 2.3.1.16). Catalysed by acetyl-CoA acyltransferase: thlA, fadA.
9) Lauroyl-CoA <=> 2-trans-Dodecenoyl-CoA. Lauroyl-CoA + FAD <=> 2-trans-Dodecenoyl-CoA + FADH2 (R03857, EC 1.3.3.6, 1.3.99.-). Catalysed by acyl-CoA oxidase: caiA; acyl-CoA dehydrogenase: fadE.
10) 2-trans-Dodecenoyl-CoA <=> (S)-3-Hydroxydodecanoyl-CoA. (S)-3-Hydroxydodecanoyl-CoA <=> 2-trans-Dodecenoyl-CoA + H2O (R04170, EC 4.2.1.17). Catalysed by 3-hydroxyacyl-CoA dehydrogenase / enoyl-CoA hydratase / 3-hydroxybutyryl-CoA epimerase: fadJ.
11) (S)-3-Hydroxydodecanoyl-CoA <=> 3-Oxododecanoyl-CoA. (S)-3-Hydroxydodecanoyl-CoA + NAD+ <=> 3-Oxododecanoyl-CoA + NADH + H+ (R04741, EC 1.1.1.35). Catalysed by 3-hydroxyacyl-CoA dehydrogenase / enoyl-CoA hydratase / 3-hydroxybutyryl-CoA epimerase: fadJ; 3-hydroxyacyl-CoA dehydrogenase: SRM_01398.
12) 3-Oxododecanoyl-CoA <=> Decanoyl-CoA + Acetyl-CoA. Decanoyl-CoA + Acetyl-CoA <=> CoA + 3-Oxododecanoyl-CoA (R04742, EC 2.3.1.16). Catalysed by acetyl-CoA acyltransferase: thlA, fadA.
13) Decanoyl-CoA <=> trans-Dec-2-enoyl-CoA. Decanoyl-CoA + FAD <=> trans-Dec-2-enoyl-CoA + FADH2 (R04754, EC 1.3.3.6, 1.3.99.-). Catalysed by acyl-CoA oxidase: caiA; acyl-CoA dehydrogenase: fadE.
14) trans-Dec-2-enoyl-CoA <=> (S)-Hydroxydecanoyl-CoA. (S)-Hydroxydecanoyl-CoA <=> trans-Dec-2-enoyl-CoA + H2O (R04744, EC 4.2.1.17). Catalysed by 3-hydroxyacyl-CoA dehydrogenase / enoyl-CoA hydratase / 3-hydroxybutyryl-CoA epimerase: fadJ.
15) (S)-Hydroxydecanoyl-CoA <=> 3-Oxodecanoyl-CoA. (S)-Hydroxydecanoyl-CoA + NAD+ <=> 3-Oxodecanoyl-CoA + NADH + H+ (R04743, EC 1.1.1.35). Catalysed by 3-hydroxyacyl-CoA dehydrogenase: SRM_01398.
16) 3-Oxodecanoyl-CoA <=> Octanoyl-CoA + Acetyl-CoA. Octanoyl-CoA + Acetyl-CoA <=> CoA + 3-Oxodecanoyl-CoA (R03778, EC 2.3.1.16). Catalysed by acetyl-CoA acyltransferase: thlA, fadA.
17) Octanoyl-CoA <=> trans-Oct-2-enoyl-CoA. Octanoyl-CoA + FAD <=> trans-Oct-2-enoyl-CoA + FADH2 (R03777, EC 1.3.3.6, 1.3.99.-). Catalysed by acyl-CoA oxidase: caiA; acyl-CoA dehydrogenase: fadE.
18) trans-Oct-2-enoyl-CoA <=> (S)-3-Hydroxyoctanoyl-CoA. (S)-3-Hydroxyoctanoyl-CoA <=> trans-Oct-2-enoyl-CoA + H2O (R04746, EC 4.2.1.17). Catalysed by 3-hydroxyacyl-CoA dehydrogenase / enoyl-CoA hydratase / 3-hydroxybutyryl-CoA epimerase: fadJ.
19) (S)-3-Hydroxyoctanoyl-CoA <=> 3-Oxooctanoyl-CoA. (S)-3-Hydroxyoctanoyl-CoA + NAD+ <=> 3-Oxooctanoyl-CoA + NADH + H+ (R04745, EC 1.1.1.35). Catalysed by 3-hydroxyacyl-CoA dehydrogenase / enoyl-CoA hydratase / 3-hydroxybutyryl-CoA epimerase: fadJ; 3-hydroxyacyl-CoA dehydrogenase: SRM_01398.
20) 3-Oxooctanoyl-CoA <=> Hexanoyl-CoA + Acetyl-CoA. Hexanoyl-CoA + Acetyl-CoA <=> CoA + 3-Oxooctanoyl-CoA (R04747, EC 2.3.1.16). Catalysed by acetyl-CoA acyltransferase: thlA, fadA.
21) Hexanoyl-CoA <=> trans-Hex-2-enoyl-CoA. Hexanoyl-CoA + FAD <=> trans-Hex-2-enoyl-CoA + FADH2 (R04751, EC 1.3.3.6, 1.3.99.-). Catalysed by acyl-CoA oxidase: caiA; acyl-CoA dehydrogenase: fadE.
22) trans-Hex-2-enoyl-CoA <=> (S)-Hydroxyhexanoyl-CoA. (S)-Hydroxyhexanoyl-CoA <=> trans-Hex-2-enoyl-CoA + H2O (R04749, EC 4.2.1.17). Catalysed by 3-hydroxyacyl-CoA dehydrogenase / enoyl-CoA hydratase / 3-hydroxybutyryl-CoA epimerase: fadJ.
23) (S)-Hydroxyhexanoyl-CoA <=> 3-Oxohexanoyl-CoA. (S)-Hydroxyhexanoyl-CoA + NAD+ <=> 3-Oxohexanoyl-CoA + NADH + H+ (R04748, EC 1.1.1.35). Catalysed by 3-hydroxyacyl-CoA dehydrogenase / enoyl-CoA hydratase / 3-hydroxybutyryl-CoA epimerase: fadJ; 3-hydroxyacyl-CoA dehydrogenase: SRM_01398.
24) 3-Oxohexanoyl-CoA <=> Butanoyl-CoA + Acetyl-CoA. Acetyl-CoA + Butanoyl-CoA <=> CoA + 3-Oxohexanoyl-CoA (R01177, EC 2.3.1.16, 2.3.1.9). Catalysed by acetyl-CoA C-acetyltransferase: atoB (SRM_01745); acetyl-CoA acyltransferase: thlA, fadA.
25) Butanoyl-CoA <=> Crotonoyl-CoA. Butanoyl-CoA + FAD <=> FADH2 + Crotonoyl-CoA (R01175, EC 1.3.3.6, 1.3.99.-). Catalysed by acyl-CoA oxidase: caiA; acyl-CoA dehydrogenase: fadE.
26) Crotonoyl-CoA <=> (S)-3-Hydroxybutanoyl-CoA. (S)-3-Hydroxybutanoyl-CoA <=> Crotonoyl-CoA + H2O (R03026, EC 4.2.1.17). Catalysed by 3-hydroxyacyl-CoA dehydrogenase / enoyl-CoA hydratase / 3-hydroxybutyryl-CoA epimerase: fadJ.
27) (S)-3-Hydroxybutanoyl-CoA <=> Acetoacetyl-CoA. (S)-3-Hydroxybutanoyl-CoA + NAD+ <=> Acetoacetyl-CoA + NADH + H+ (R01975, EC 1.1.1.35). Catalysed by 3-hydroxyacyl-CoA dehydrogenase / enoyl-CoA hydratase / 3-hydroxybutyryl-CoA epimerase: fadJ; 3-hydroxyacyl-CoA dehydrogenase: SRM_01398.
28) Acetoacetyl-CoA <=> Acetyl-CoA. 2 Acetyl-CoA <=> CoA + Acetoacetyl-CoA (R00238, EC 2.3.1.16, 2.3.1.9). Catalysed by acetyl-CoA C-acetyltransferase: atoB; acetyl-CoA acyltransferase: thlA, fadA.

[Tetrahydrofolate biosynthesis, GTP => THF (module M00126, complete in this genome)]
1) GTP <=> Formamidopyrimidine nucleoside triphosphate. GTP + H2O <=> Formamidopyrimidine nucleoside triphosphate (R00428, EC 3.5.4.16). Catalysed by GTP cyclohydrolase IA: folE (SRM_03011).
2) Formamidopyrimidine nucleoside triphosphate <=> 2,5-Diaminopyrimidine nucleoside triphosphate. Formamidopyrimidine nucleoside triphosphate + H2O <=> 2,5-Diaminopyrimidine nucleoside triphosphate + Formate (R05046, EC 3.5.4.16). Catalysed by GTP cyclohydrolase IA: folE.
3) 2,5-Diaminopyrimidine nucleoside triphosphate <=> 2,5-Diamino-6-(5'-triphosphoryl-3',4'-trihydroxy-2'-oxopentyl)-amino-4-oxopyrimidine (R05048, EC 3.5.4.16). Catalysed by GTP cyclohydrolase IA: folE.
4) 2,5-Diamino-6-(5'-triphosphoryl-3',4'-trihydroxy-2'-oxopentyl)-amino-4-oxopyrimidine <=> 7,8-Dihydroneopterin 3'-triphosphate. 7,8-Dihydroneopterin 3'-triphosphate + H2O <=> 2,5-Diamino-6-(5'-triphosphoryl-3',4'-trihydroxy-2'-oxopentyl)-amino-4-oxopyrimidine (R04639, EC 3.5.4.16). Catalysed by GTP cyclohydrolase IA: folE.
5) 7,8-Dihydroneopterin 3'-triphosphate <=> Dihydroneopterin phosphate. 7,8-Dihydroneopterin 3'-triphosphate + H2O <=> Dihydroneopterin phosphate + Diphosphate (R04638, EC 3.6.1.67). Catalysed by dihydroneopterin triphosphate diphosphatase: SRM_02096.
6) Dihydroneopterin phosphate <=> 7,8-Dihydroneopterin. Reaction R04621. No gene is listed for this step.
* Alternative to steps 5-6: 7,8-Dihydroneopterin 3'-triphosphate <=> 7,8-Dihydroneopterin. 7,8-Dihydroneopterin 3'-triphosphate + 3 H2O <=> 7,8-Dihydroneopterin + 3 Orthophosphate (R04620, EC 3.1.3.1). Catalysed by alkaline phosphatase: phoA (SRM_00298), phoA (SRM_02672); alkaline phosphatase D: SRM_00347, phoD (SRM_02666).
7) 7,8-Dihydroneopterin <=> 6-(Hydroxymethyl)-7,8-dihydropterin. 7,8-Dihydroneopterin <=> Glycolaldehyde + 6-(Hydroxymethyl)-7,8-dihydropterin (R03504, EC 4.1.2.25). Catalysed by 7,8-dihydroneopterin aldolase/epimerase/oxygenase: folB (SRM_00940).
8) 6-(Hydroxymethyl)-7,8-dihydropterin <=> 6-Hydroxymethyl-7,8-dihydropterin diphosphate. ATP + 6-(Hydroxymethyl)-7,8-dihydropterin <=> AMP + 6-Hydroxymethyl-7,8-dihydropterin diphosphate (R03503, EC 2.7.6.3). Catalysed by 2-amino-4-hydroxy-6-hydroxymethyldihydropteridine diphosphokinase: folK (SRM_01147).
9) From the product of step 7: 6-(Hydroxymethyl)-7,8-dihydropterin <=> Dihydropteroate. 6-(Hydroxymethyl)-7,8-dihydropterin + 4-Aminobenzoate <=> Dihydropteroate + H2O (R03066, EC 2.5.1.15). Catalysed by dihydropteroate synthase: folP (SRM_02162).
10) From the product of step 8: 6-Hydroxymethyl-7,8-dihydropterin diphosphate <=> Dihydropteroate. 6-Hydroxymethyl-7,8-dihydropterin diphosphate + 4-Aminobenzoate <=> Diphosphate + Dihydropteroate (R03067, EC 2.5.1.15). Catalysed by dihydropteroate synthase: folP.
11) Dihydropteroate <=> Dihydrofolate. ATP + Dihydropteroate + L-Glutamate <=> ADP + Orthophosphate + Dihydrofolate (R02237, EC 6.3.2.12, 6.3.2.17). Catalysed by dihydrofolate synthase / folylpolyglutamate synthase: folC (SRM_02638).
12) Dihydrofolate <=> Tetrahydrofolate. Tetrahydrofolate + NAD+ <=> Dihydrofolate + NADH + H+ (R00936, EC 1.5.1.3). Catalysed by dihydrofolate reductase: dfrA (SRM_00491). Alternatively: Tetrahydrofolate + NADP+ <=> Dihydrofolate + NADPH + H+ (R00939, EC 1.5.1.3). Catalysed by dihydrofolate reductase: dfrA.

[Pentose phosphate pathway (Pentose phosphate cycle) (module M00004, complete in this genome)]
1) beta-D-Glucose 6-phosphate <=> D-Glucono-1,5-lactone 6-phosphate. beta-D-Glucose 6-phosphate + NADP+ <=> D-Glucono-1,5-lactone 6-phosphate + NADPH + H+ (R02736, EC 1.1.1.363, 1.1.1.49). Catalysed by glucose-6-phosphate 1-dehydrogenase: zwf (SRM_00083). Alternatively: beta-D-Glucose 6-phosphate + NAD+ <=> D-Glucono-1,5-lactone 6-phosphate + NADH + H+ (R10907, EC 1.1.1.363). Catalysed by glucose-6-phosphate 1-dehydrogenase: zwf.
2) D-Glucono-1,5-lactone 6-phosphate <=> 6-Phospho-D-gluconate. D-Glucono-1,5-lactone 6-phosphate + H2O <=> 6-Phospho-D-gluconate (R02035, EC 3.1.1.31). Catalysed by 6-phosphogluconolactonase: nagB (SRM_01048).
3) 6-Phospho-D-gluconate <=> D-Ribulose 5-phosphate. 6-Phospho-D-gluconate + NADP+ <=> D-Ribulose 5-phosphate + CO2 + NADPH + H+ (R01528, EC 1.1.1.44). Catalysed by 6-phosphogluconate dehydrogenase: gnd (SRM_00084). Alternatively: 6-Phospho-D-gluconate + NAD+ <=> D-Ribulose 5-phosphate + CO2 + NADH + H+ (R10221, EC 1.1.1.343). Catalysed by 6-phosphogluconate dehydrogenase: gnd.
4) D-Ribulose 5-phosphate <=> D-Xylulose 5-phosphate (R01529, EC 5.1.3.1). Catalysed by ribulose-phosphate 3-epimerase: rpe (SRM_00008).
5) From the product of step 3: D-Ribulose 5-phosphate <=> D-Ribose 5-phosphate. D-Ribose 5-phosphate <=> D-Ribulose 5-phosphate (R01056, EC 5.3.1.6). Catalysed by ribose 5-phosphate isomerase A: rpiA (SRM_00591).
6) D-Ribose 5-phosphate + D-Xylulose 5-phosphate <=> Sedoheptulose 7-phosphate + D-Glyceraldehyde 3-phosphate. Sedoheptulose 7-phosphate + D-Glyceraldehyde 3-phosphate <=> D-Ribose 5-phosphate + D-Xylulose 5-phosphate (R01641, EC 2.2.1.1). Catalysed by transketolase: tktA (SRM_00350).
7) Sedoheptulose 7-phosphate + D-Glyceraldehyde 3-phosphate <=> D-Erythrose 4-phosphate + D-Fructose 6-phosphate (R08575, EC 2.2.1.2). Catalysed by transaldolase: tal (SRM_00351), tal (SRM_02155); transaldolase / glucose-6-phosphate isomerase: tal (SRM_00085).
8) D-Erythrose 4-phosphate + D-Xylulose 5-phosphate <=> D-Fructose 6-phosphate + D-Glyceraldehyde 3-phosphate. D-Fructose 6-phosphate + D-Glyceraldehyde 3-phosphate <=> D-Erythrose 4-phosphate + D-Xylulose 5-phosphate (R01067, EC 2.2.1.1). Catalysed by transketolase: tktA.
9) D-Fructose 6-phosphate <=> alpha-D-Glucose 6-phosphate. alpha-D-Glucose 6-phosphate <=> D-Fructose 6-phosphate (R13199, EC 5.3.1.9). Catalysed by transaldolase / glucose-6-phosphate isomerase: tal.
10) alpha-D-Glucose 6-phosphate <=> beta-D-Glucose 6-phosphate (R02739, EC 5.3.1.9). Catalysed by transaldolase / glucose-6-phosphate isomerase: tal.

[Valine/isoleucine biosynthesis, pyruvate => valine / 2-oxobutanoate => isoleucine (module M00019, complete in this genome)]
1) Pyruvate <=> (S)-2-Acetolactate. (S)-2-Acetolactate + CO2 <=> 2 Pyruvate (R00226, EC 2.2.1.6). Catalysed by acetolactate synthase I/II/III large subunit: ilvB (SRM_02366); acetolactate synthase I/III small subunit: ilvH (SRM_02367).
2) (S)-2-Acetolactate <=> 3-Hydroxy-3-methyl-2-oxobutanoic acid (R05071, EC 1.1.1.86). Catalysed by ketol-acid reductoisomerase: ilvC (SRM_02368).
3) 3-Hydroxy-3-methyl-2-oxobutanoic acid => (R)-2,3-Dihydroxy-3-methylbutanoate. (R)-2,3-Dihydroxy-3-methylbutanoate + NADP+ <=> 3-Hydroxy-3-methyl-2-oxobutanoic acid + NADPH + H+ (R04440, EC 1.1.1.86). Catalysed by ketol-acid reductoisomerase: ilvC.
* Alternative to steps 2-3: (S)-2-Acetolactate => (R)-2,3-Dihydroxy-3-methylbutanoate. (R)-2,3-Dihydroxy-3-methylbutanoate + NADP+ <=> (S)-2-Acetolactate + NADPH + H+ (R04439, EC 1.1.1.86). Catalysed by ketol-acid reductoisomerase: ilvC.
4) (R)-2,3-Dihydroxy-3-methylbutanoate <=> 3-Methyl-2-oxobutanoic acid. (R)-2,3-Dihydroxy-3-methylbutanoate <=> 3-Methyl-2-oxobutanoic acid + H2O (R04441, EC 4.2.1.9). Catalysed by dihydroxy-acid dehydratase: ilvD (SRM_02374).
5) 3-Methyl-2-oxobutanoic acid <=> L-Valine. L-Valine + 2-Oxoglutarate <=> 3-Methyl-2-oxobutanoic acid + L-Glutamate (R01214, EC 2.6.1.42). Catalysed by branched-chain amino acid aminotransferase: ilvE (SRM_02543).
6) New starting compound: 2-Oxobutanoate <=> (S)-2-Aceto-2-hydroxybutanoate. Pyruvate + 2-Oxobutanoate <=> (S)-2-Aceto-2-hydroxybutanoate + CO2 (R08648, EC 2.2.1.6). Catalysed by acetolactate synthase I/II/III large subunit: ilvB; acetolactate synthase I/III small subunit: ilvH.
7) (S)-2-Aceto-2-hydroxybutanoate <=> (R)-3-Hydroxy-3-methyl-2-oxopentanoate (R05069, EC 1.1.1.86). Catalysed by ketol-acid reductoisomerase: ilvC.
8) (R)-3-Hydroxy-3-methyl-2-oxopentanoate => (R)-2,3-Dihydroxy-3-methylpentanoate. (R)-2,3-Dihydroxy-3-methylpentanoate + NADP+ <=> (R)-3-Hydroxy-3-methyl-2-oxopentanoate + NADPH + H+ (R05068, EC 1.1.1.86). Catalysed by ketol-acid reductoisomerase: ilvC.
9) (R)-2,3-Dihydroxy-3-methylpentanoate <=> (S)-3-Methyl-2-oxopentanoic acid. (R)-2,3-Dihydroxy-3-methylpentanoate <=> (S)-3-Methyl-2-oxopentanoic acid + H2O (R05070, EC 4.2.1.9). Catalysed by dihydroxy-acid dehydratase: ilvD.
10) (S)-3-Methyl-2-oxopentanoic acid <=> L-Isoleucine. L-Isoleucine + 2-Oxoglutarate <=> (S)-3-Methyl-2-oxopentanoic acid + L-Glutamate (R02199, EC 2.6.1.42). Catalysed by branched-chain amino acid aminotransferase: ilvE.

[De novo purine biosynthesis, PRPP + glutamine => IMP (module M00048, complete in this genome)]
1) 5-Phospho-alpha-D-ribose 1-diphosphate + L-Glutamine <=> 5-Phosphoribosylamine. 5-Phosphoribosylamine + Diphosphate + L-Glutamate <=> L-Glutamine + 5-Phospho-alpha-D-ribose 1-diphosphate + H2O (R01072, EC 2.4.2.14). Catalysed by amidophosphoribosyltransferase: purF (SRM_01090).
2) 5-Phosphoribosylamine <=> 5'-Phosphoribosylglycinamide. ATP + 5-Phosphoribosylamine + Glycine <=> ADP + Orthophosphate + 5'-Phosphoribosylglycinamide (R04144, EC 6.3.4.13). Catalysed by phosphoribosylamine---glycine ligase: purD (SRM_02070).
3) 5'-Phosphoribosylglycinamide <=> 5'-Phosphoribosyl-N-formylglycinamide. 10-Formyltetrahydrofolate + 5'-Phosphoribosylglycinamide <=> Tetrahydrofolate + 5'-Phosphoribosyl-N-formylglycinamide (R04325, EC 2.1.2.2). Catalysed by phosphoribosylglycinamide formyltransferase 1: purN (SRM_01840).
4) 5'-Phosphoribosyl-N-formylglycinamide <=> 2-(Formamido)-N1-(5'-phosphoribosyl)acetamidine. ATP + 5'-Phosphoribosyl-N-formylglycinamide + L-Glutamine + H2O <=> ADP + Orthophosphate + 2-(Formamido)-N1-(5'-phosphoribosyl)acetamidine + L-Glutamate (R04463, EC 6.3.5.3). Catalysed by phosphoribosylformylglycinamidine synthase subunit PurS: purL (SRM_01156); phosphoribosylformylglycinamidine synthase subunit PurQ / glutaminase: purQ (SRM_00601); phosphoribosylformylglycinamidine synthase subunit PurL: purL (SRM_02873).
5) 2-(Formamido)-N1-(5'-phosphoribosyl)acetamidine <=> Aminoimidazole ribotide. ATP + 2-(Formamido)-N1-(5'-phosphoribosyl)acetamidine <=> ADP + Orthophosphate + Aminoimidazole ribotide (R04208, EC 6.3.3.1). Catalysed by phosphoribosylformylglycinamidine cyclo-ligase: purM (SRM_01672).
6) Aminoimidazole ribotide <=> 5-Carboxyamino-1-(5-phospho-D-ribosyl)imidazole. ATP + Aminoimidazole ribotide + HCO3- <=> ADP + Orthophosphate + 5-Carboxyamino-1-(5-phospho-D-ribosyl)imidazole (R07404, EC 6.3.4.18). Catalysed by 5-(carboxyamino)imidazole ribonucleotide synthase: purK (SRM_01820).
7) 5-Carboxyamino-1-(5-phospho-D-ribosyl)imidazole <=> 1-(5-Phospho-D-ribosyl)-5-amino-4-imidazolecarboxylate (R07405, EC 5.4.99.18). Catalysed by 5-(carboxyamino)imidazole ribonucleotide mutase: purE (SRM_01821).
8) 1-(5-Phospho-D-ribosyl)-5-amino-4-imidazolecarboxylate <=> 1-(5'-Phosphoribosyl)-5-amino-4-(N-succinocarboxamide)-imidazole. ATP + 1-(5-Phospho-D-ribosyl)-5-amino-4-imidazolecarboxylate + L-Aspartate <=> ADP + Orthophosphate + 1-(5'-Phosphoribosyl)-5-amino-4-(N-succinocarboxamide)-imidazole (R04591, EC 6.3.2.6). Catalysed by phosphoribosylaminoimidazole-succinocarboxamide synthase: purC (SRM_01713).
9) 1-(5'-Phosphoribosyl)-5-amino-4-(N-succinocarboxamide)-imidazole <=> 1-(5'-Phosphoribosyl)-5-amino-4-imidazolecarboxamide. 1-(5'-Phosphoribosyl)-5-amino-4-(N-succinocarboxamide)-imidazole <=> Fumarate + 1-(5'-Phosphoribosyl)-5-amino-4-imidazolecarboxamide (R04559, EC 4.3.2.2). Catalysed by adenylosuccinate lyase: purB (SRM_00462).
10) 1-(5'-Phosphoribosyl)-5-amino-4-imidazolecarboxamide <=> 1-(5'-Phosphoribosyl)-5-formamido-4-imidazolecarboxamide. 10-Formyltetrahydrofolate + 1-(5'-Phosphoribosyl)-5-amino-4-imidazolecarboxamide <=> Tetrahydrofolate + 1-(5'-Phosphoribosyl)-5-formamido-4-imidazolecarboxamide (R04560, EC 2.1.2.3). Catalysed by phosphoribosylaminoimidazolecarboxamide formyltransferase / IMP cyclohydrolase: purH (SRM_01841).
11) 1-(5'-Phosphoribosyl)-5-formamido-4-imidazolecarboxamide <=> IMP. IMP + H2O <=> 1-(5'-Phosphoribosyl)-5-formamido-4-imidazolecarboxamide (R01127, EC 3.5.4.10). Catalysed by phosphoribosylaminoimidazolecarboxamide formyltransferase / IMP cyclohydrolase: purH.

[Heme biosynthesis, plants and bacteria, glutamate => heme (module M00121, complete in this genome)]
1) L-Glutamate <=> L-Glutamyl-tRNA(Glu). tRNA(Glu) + L-Glutamate + ATP <=> L-Glutamyl-tRNA(Glu) + Diphosphate + AMP (R05578, EC 6.1.1.17). Catalysed by glutamyl-tRNA synthetase: gltX (SRM_02008).
2) L-Glutamyl-tRNA(Glu) <=> (S)-4-Amino-5-oxopentanoate. L-Glutamyl-tRNA(Glu) + NADPH + H+ <=> (S)-4-Amino-5-oxopentanoate + tRNA(Glu) + NADP+ (R04109, EC 1.2.1.70). Catalysed by glutamyl-tRNA reductase: hemA (SRM_01753).
3) (S)-4-Amino-5-oxopentanoate <=> 5-Aminolevulinate. 5-Aminolevulinate <=> (S)-4-Amino-5-oxopentanoate (R02272, EC 5.4.3.8). Catalysed by glutamate-1-semialdehyde 2,1-aminomutase: hemL (SRM_01952).
4) 5-Aminolevulinate <=> Porphobilinogen. 2 5-Aminolevulinate <=> Porphobilinogen + 2 H2O (R00036, EC 4.2.1.24). Catalysed by porphobilinogen synthase: hemB (SRM_01211).
5) Porphobilinogen <=> Hydroxymethylbilane. 4 Porphobilinogen + H2O <=> Hydroxymethylbilane + 4 Ammonia (R00084, EC 2.5.1.61). Catalysed by hydroxymethylbilane synthase: hemC (SRM_01752).
6) Hydroxymethylbilane <=> Uroporphyrinogen III. Hydroxymethylbilane <=> Uroporphyrinogen III + H2O (R03165, EC 4.2.1.75). Catalysed by uroporphyrinogen-III synthase: hemD (SRM_01751).
7) Uroporphyrinogen III <=> Coproporphyrinogen III. Uroporphyrinogen III <=> Coproporphyrinogen III + 4 CO2 (R03197, EC 4.1.1.37). Catalysed by uroporphyrinogen decarboxylase: hemE (SRM_01908).
8) Coproporphyrinogen III <=> Protoporphyrinogen IX. Coproporphyrinogen III + Oxygen <=> Protoporphyrinogen IX + 2 CO2 + 2 H2O (R03220, EC 1.3.3.3). Catalysed by coproporphyrinogen III oxidase: hemF (SRM_01955). Alternatively: Coproporphyrinogen III + 2 S-Adenosyl-L-methionine <=> Protoporphyrinogen IX + 2 CO2 + 2 L-Methionine + 2 5'-Deoxyadenosine (R06895, EC 1.3.98.3). Catalysed by oxygen-independent coproporphyrinogen III oxidase: hemN (SRM_00922).
9) Protoporphyrinogen IX <=> Protoporphyrin. Protoporphyrinogen IX + 3 Oxygen <=> Protoporphyrin + 3 Hydrogen peroxide (R03222, EC 1.3.3.4). Catalysed by protoporphyrinogen/coproporphyrinogen III oxidase: hemG (SRM_01404).
10) Protoporphyrin <=> Heme. Protoporphyrin + Fe2+ <=> Heme + 2 H+ (R00310, EC 4.98.1.1). Catalysed by protoporphyrin/coproporphyrin ferrochelatase: hemH (SRM_01954), hemH (SRM_02906).

[Histidine biosynthesis, PRPP => histidine (module M00026, complete in this genome)]
1) 5-Phospho-alpha-D-ribose 1-diphosphate <=> 1-(5-Phospho-D-ribosyl)-ATP. 1-(5-Phospho-D-ribosyl)-ATP + Diphosphate <=> ATP + 5-Phospho-alpha-D-ribose 1-diphosphate (R01071, EC 2.4.2.17). Catalysed by ATP phosphoribosyltransferase: hisG (SRM_00905).
2) 1-(5-Phospho-D-ribosyl)-ATP <=> Phosphoribosyl-AMP. 1-(5-Phospho-D-ribosyl)-ATP + H2O <=> Phosphoribosyl-AMP + Diphosphate (R04035, EC 3.6.1.31). Catalysed by phosphoribosyl-ATP pyrophosphohydrolase: hisIE (SRM_00906).
3) Phosphoribosyl-AMP <=> 5-(5-Phospho-D-ribosylaminoformimino)-1-(5-phosphoribosyl)-imidazole-4-carboxamide. Phosphoribosyl-AMP + H2O <=> 5-(5-Phospho-D-ribosylaminoformimino)-1-(5-phosphoribosyl)-imidazole-4-carboxamide (R04037, EC 3.5.4.19). Catalysed by phosphoribosyl-AMP cyclohydrolase: hisI (SRM_01216).
4) 5-(5-Phospho-D-ribosylaminoformimino)-1-(5-phosphoribosyl)-imidazole-4-carboxamide <=> N-(5'-Phospho-D-1'-ribulosylformimino)-5-amino-1-(5''-phospho-D-ribosyl)-4-imidazolecarboxamide (R04640, EC 5.3.1.16). Catalysed by phosphoribosylformimino-5-aminoimidazole carboxamide ribotide isomerase: hisA (SRM_01761).
5) N-(5'-Phospho-D-1'-ribulosylformimino)-5-amino-1-(5''-phospho-D-ribosyl)-4-imidazolecarboxamide <=> D-erythro-1-(Imidazol-4-yl)glycerol 3-phosphate. N-(5'-Phospho-D-1'-ribulosylformimino)-5-amino-1-(5''-phospho-D-ribosyl)-4-imidazolecarboxamide + L-Glutamine <=> D-erythro-1-(Imidazol-4-yl)glycerol 3-phosphate + 1-(5'-Phosphoribosyl)-5-amino-4-imidazolecarboxamide + L-Glutamate (R04558, EC 4.3.2.10). Catalysed by imidazole glycerol-phosphate synthase subunit HisF: hisF (SRM_01762); imidazole glycerol-phosphate synthase subunit HisH: hisH (SRM_01759).
6) D-erythro-1-(Imidazol-4-yl)glycerol 3-phosphate <=> 3-(Imidazol-4-yl)-2-oxopropyl phosphate. D-erythro-1-(Imidazol-4-yl)glycerol 3-phosphate <=> 3-(Imidazol-4-yl)-2-oxopropyl phosphate + H2O (R03457, EC 4.2.1.19). Catalysed by imidazoleglycerol-phosphate dehydratase: hisB (SRM_01757).
7) 3-(Imidazol-4-yl)-2-oxopropyl phosphate <=> L-Histidinol phosphate. L-Histidinol phosphate + 2-Oxoglutarate <=> 3-(Imidazol-4-yl)-2-oxopropyl phosphate + L-Glutamate (R03243, EC 2.6.1.9). Catalysed by histidinol-phosphate aminotransferase: hisC (SRM_02352).
8) L-Histidinol phosphate <=> L-Histidinol. L-Histidinol phosphate + H2O <=> L-Histidinol + Orthophosphate (R03013, EC 3.1.3.15). Catalysed by histidinol-phosphatase: SRM_01536.
9) L-Histidinol <=> L-Histidinal. L-Histidinol + NAD+ <=> L-Histidinal + NADH + H+ (R03012, EC 1.1.1.23). Catalysed by histidinol dehydrogenase: hisD (SRM_02351).
10) L-Histidinal <=> L-Histidine. L-Histidinal + H2O + NAD+ <=> L-Histidine + NADH + H+ (R01163, EC 1.1.1.23). Catalysed by histidinol dehydrogenase: hisD.

[Glycolysis (Embden-Meyerhof pathway), glucose => pyruvate (module M00001, complete in this genome)]
1) alpha-D-Glucose <=> alpha-D-Glucose 6-phosphate. ATP + alpha-D-Glucose <=> ADP + alpha-D-Glucose 6-phosphate (R01786, EC 2.7.1.2). Catalysed by glucokinase: glcK (SRM_00963).
2) alpha-D-Glucose 6-phosphate <=> D-Fructose 6-phosphate. Reaction R13199 (tal), as in step 9 of module M00004.
3) D-Fructose 6-phosphate <=> D-Fructose 1,6-bisphosphate. ATP + D-Fructose 6-phosphate <=> ADP + D-Fructose 1,6-bisphosphate (R00756, EC 2.7.1.11). Catalysed by 6-phosphofructokinase 1: pfkA (SRM_01004); ATP-dependent phosphofructokinase / diphosphate-dependent phosphofructokinase: pfkA (SRM_02332).
4) D-Fructose 1,6-bisphosphate <=> Glycerone phosphate + D-Glyceraldehyde 3-phosphate (R01068, EC 4.1.2.13). Catalysed by fructose-bisphosphate aldolase, class I: fbaB (SRM_02117).
5) Glycerone phosphate <=> D-Glyceraldehyde 3-phosphate. D-Glyceraldehyde 3-phosphate <=> Glycerone phosphate (R01015, EC 5.3.1.1). Catalysed by triosephosphate isomerase (TIM): tpiA (SRM_02116).
6) D-Glyceraldehyde 3-phosphate <=> 3-Phospho-D-glyceroyl phosphate. D-Glyceraldehyde 3-phosphate + Orthophosphate + NAD+ <=> 3-Phospho-D-glyceroyl phosphate + NADH + H+ (R01061, EC 1.2.1.12). Catalysed by glyceraldehyde 3-phosphate dehydrogenase (phosphorylating): GPD (SRM_01388).
7) 3-Phospho-D-glyceroyl phosphate <=> 3-Phospho-D-glycerate. ATP + 3-Phospho-D-glycerate <=> ADP + 3-Phospho-D-glyceroyl phosphate (R01512, EC 2.7.2.3). Catalysed by phosphoglycerate kinase: pgk_tpi (SRM_01387).
8) 3-Phospho-D-glycerate <=> 2-Phospho-D-glycerate. 2-Phospho-D-glycerate <=> 3-Phospho-D-glycerate (R01518, EC 5.4.2.12). Catalysed by 2,3-bisphosphoglycerate-independent phosphoglycerate mutase: SRM_02205, gpmI (SRM_02575).
9) 2-Phospho-D-glycerate <=> Phosphoenolpyruvate. 2-Phospho-D-glycerate <=> Phosphoenolpyruvate + H2O (R00658, EC 4.2.1.11). Catalysed by enolase 1/2/3: eno2 (SRM_00965).
10) Phosphoenolpyruvate <=> Pyruvate. ATP + Pyruvate <=> ADP + Phosphoenolpyruvate (R00200, EC 2.7.1.40). Catalysed by pyruvate kinase: pyk (SRM_01227).

[Deoxyribonucleotide biosynthesis, ADP/GDP/CDP/UDP => dATP/dGTP/dCTP/dUTP (module M00053, complete in this genome)]
1) ADP <=> dADP. dADP + Thioredoxin disulfide + H2O <=> Thioredoxin + ADP (R02017, EC 1.17.4.1). Catalysed by ribonucleoside-diphosphate reductase alpha chain: nrdA (SRM_00154), nrdB (SRM_00377); ribonucleoside-diphosphate reductase beta chain: nrdB (SRM_00153).
2) dADP <=> dATP. ATP + dADP <=> ADP + dATP (R01137, EC 2.7.4.6). Catalysed by nucleoside-diphosphate kinase: ndk (SRM_01273).
3) New starting compound: GDP <=> dGDP. dGDP + Thioredoxin disulfide + H2O <=> GDP + Thioredoxin (R02019, EC 1.17.4.1). Catalysed by ribonucleoside-diphosphate reductase alpha chain: nrdA, nrdB; ribonucleoside-diphosphate reductase beta chain: nrdB.
4) dGDP <=> dGTP. ATP + dGDP <=> ADP + dGTP (R01857, EC 2.7.4.6). Catalysed by nucleoside-diphosphate kinase: ndk.
5) New starting compound: CDP <=> dCDP. dCDP + Thioredoxin disulfide + H2O <=> Thioredoxin + CDP (R02024, EC 1.17.4.1). Catalysed by ribonucleoside-diphosphate reductase alpha chain: nrdA, nrdB; ribonucleoside-diphosphate reductase beta chain: nrdB.
6) dCDP <=> dCTP. ATP + dCDP <=> ADP + dCTP (R02326, EC 2.7.4.6). Catalysed by nucleoside-diphosphate kinase: ndk.
7) New starting compound: UDP <=> dUDP. dUDP + Thioredoxin disulfide + H2O <=> Thioredoxin + UDP (R02018, EC 1.17.4.1). Catalysed by ribonucleoside-diphosphate reductase alpha chain: nrdA, nrdB; ribonucleoside-diphosphate reductase beta chain: nrdB.
8) dUDP <=> dUTP. ATP + dUDP <=> ADP + dUTP (R02331, EC 2.7.4.6). Catalysed by nucleoside-diphosphate kinase: ndk.

[Citrate cycle, first carbon oxidation, oxaloacetate => 2-oxoglutarate (module M00010, complete in this genome)]
1) Oxaloacetate + Acetyl-CoA <=> Citrate. Citrate + CoA <=> Acetyl-CoA + H2O + Oxaloacetate (R00351, EC 2.3.3.5). Catalysed by 2-methylcitrate synthase: gltA (SRM_00569).
2) Citrate <=> Isocitrate. Citrate <=> cis-Aconitate + H2O (R01325, EC 4.2.1.3). Catalysed by aconitate hydratase A / 2-methylisocitrate dehydratase: citB (SRM_01670), acnA (SRM_02074). Then: Isocitrate <=> cis-Aconitate + H2O (R01900, EC 4.2.1.3). Catalysed by aconitate hydratase A / 2-methylisocitrate dehydratase: citB, acnA. Alternatively: Citrate <=> Isocitrate (R01324, EC 4.2.1.3). Catalysed by aconitate hydratase A / 2-methylisocitrate dehydratase: citB, acnA.
3) Isocitrate <=> 2-Oxoglutarate. Isocitrate + NADP+ <=> Oxalosuccinate + NADPH + H+ (R01899, EC 1.1.1.42). Catalysed by isocitrate dehydrogenase: icd (SRM_02189). Then: Oxalosuccinate <=> 2-Oxoglutarate + CO2 (R00268, EC 1.1.1.42). Catalysed by isocitrate dehydrogenase: icd. Alternatively: Isocitrate + NADP+ <=> 2-Oxoglutarate + CO2 + NADPH + H+ (R00267, EC 1.1.1.42). Catalysed by isocitrate dehydrogenase: icd. Alternatively: Isocitrate + NAD+ <=> 2-Oxoglutarate + CO2 + NADH + H+ (R00709, EC 1.1.1.41). Catalysed by isocitrate dehydrogenase (NAD+): icd (SRM_01881).

[Gluconeogenesis, oxaloacetate => fructose-6P (module M00003, complete in this genome)]
1) Oxaloacetate <=> Phosphoenolpyruvate. ATP + Oxaloacetate <=> ADP + Phosphoenolpyruvate + CO2 (R00341, EC 4.1.1.49). Catalysed by phosphoenolpyruvate carboxykinase (ATP): pckA (SRM_02044), pckA (SRM_02593).
2) Phosphoenolpyruvate <=> 2-Phospho-D-glycerate. Reaction R00658 (eno2), as in step 9 of module M00001.
3) 2-Phospho-D-glycerate <=> 3-Phospho-D-glycerate. Reaction R01518 (SRM_02205, gpmI), as in step 8 of module M00001.
4) 3-Phospho-D-glycerate <=> 3-Phospho-D-glyceroyl phosphate. Reaction R01512 (pgk_tpi), as in step 7 of module M00001.
5) 3-Phospho-D-glyceroyl phosphate <=> D-Glyceraldehyde 3-phosphate. Reaction R01061 (GPD), as in step 6 of module M00001.
6) D-Glyceraldehyde 3-phosphate <=> Glycerone phosphate. Reaction R01015 (tpiA), as in step 5 of module M00001.
7) Glycerone phosphate + D-Glyceraldehyde 3-phosphate <=> D-Fructose 1,6-bisphosphate. Reaction R01068 (fbaB), as in step 4 of module M00001.
8) D-Fructose 1,6-bisphosphate <=> D-Fructose 6-phosphate. D-Fructose 1,6-bisphosphate + H2O <=> D-Fructose 6-phosphate + Orthophosphate (R00762, EC 3.1.3.11). Catalysed by fructose-1,6-bisphosphatase I: fbp (SRM_01667), fbp (SRM_02064).

[Tryptophan biosynthesis, chorismate => tryptophan (module M00023, complete in this genome)]
1) Chorismate <=> Anthranilate. Chorismate + Ammonia <=> Anthranilate + Pyruvate + H2O (R00985, EC 4.1.3.27). Catalysed by anthranilate synthase component I: trpE (SRM_01867); anthranilate synthase component II: pabA (SRM_01870). Alternatively: Chorismate + L-Glutamine <=> Anthranilate + Pyruvate + L-Glutamate (R00986, EC 4.1.3.27). Catalysed by anthranilate synthase component I: trpE; anthranilate synthase component II: pabA.
2) Anthranilate <=> N-(5-Phospho-D-ribosyl)anthranilate. N-(5-Phospho-D-ribosyl)anthranilate + Diphosphate <=> Anthranilate + 5-Phospho-alpha-D-ribose 1-diphosphate (R01073, EC 2.4.2.18). Catalysed by anthranilate phosphoribosyltransferase: trpD (SRM_01871).
3) N-(5-Phospho-D-ribosyl)anthranilate <=> 1-(2-Carboxyphenylamino)-1-deoxy-D-ribulose 5-phosphate (R03509, EC 5.3.1.24). Catalysed by phosphoribosylanthranilate isomerase: trpF (SRM_01873).
4) 1-(2-Carboxyphenylamino)-1-deoxy-D-ribulose 5-phosphate <=> Indoleglycerol phosphate. 1-(2-Carboxyphenylamino)-1-deoxy-D-ribulose 5-phosphate <=> Indoleglycerol phosphate + CO2 + H2O (R03508, EC 4.1.1.48). Catalysed by indole-3-glycerol phosphate synthase: trpC (SRM_01872).
5) Indoleglycerol phosphate <=> L-Tryptophan. L-Serine + Indoleglycerol phosphate <=> L-Tryptophan + D-Glyceraldehyde 3-phosphate + H2O (R02722, EC 4.2.1.20). Catalysed by tryptophan synthase alpha chain: trpA (SRM_01875); tryptophan synthase beta chain: trpB2 (SRM_01874).

[Threonine biosynthesis, aspartate => homoserine => threonine (module M00018, complete in this genome)]
1) L-Aspartate <=> 4-Phospho-L-aspartate. ATP + L-Aspartate <=> ADP + 4-Phospho-L-aspartate (R00480, EC 2.7.2.4). Catalysed by aspartate kinase: lysC (SRM_00561), dapG (SRM_01959); bifunctional aspartokinase / homoserine dehydrogenase 1: metL (SRM_00867); bifunctional diaminopimelate decarboxylase / aspartate kinase: dapG (SRM_00378).
2) 4-Phospho-L-aspartate <=> L-Aspartate 4-semialdehyde. L-Aspartate 4-semialdehyde + Orthophosphate + NADP+ <=> 4-Phospho-L-aspartate + NADPH + H+ (R02291, EC 1.2.1.11). Catalysed by aspartate-semialdehyde dehydrogenase: asd (SRM_02046).
